One subsystem of Alcanivorax-pacificus (paromita98/RECONSTRUCTION-OF-GENOME-SCALE-METABOLIC-MODEL), a genome-scale metabolic model of Isoalcanivorax pacificus: 70 reactions and 8 genes.

- CoA + 3-Oxoadipyl-CoA -> Acetyl-CoA + Succinyl-CoA in the cytosol. Succinyl-CoA:acetyl-CoA C-acyltransferase (EC 2.3.1.16), no gene assigned.
- Acetyl-CoA + Propionyl-CoA <-> CoA + 2-Methylacetoacetyl-CoA in the cytosol. acetyl-CoA:propanoyl-CoA 2-C-acetyltransferase (EC 2.3.1.16), no gene assigned.
- NAD + 2-methyl-3-hydroxy-butyryl-CoA <-> H+ + NADH + 2-Methylacetoacetyl-CoA in the cytosol. (2S,3S)-3-hydroxy-2-methylbutanoyl-CoA:NAD+ oxidoreductase (EC 1.1.1.178), encoded by NZ_CP004387_1_1285375_1285965.
- NAD + 3-Hydroxy-2-methyl-butyryl-CoA <-> 2 H+ + NADH + 2-Methylacetoacetyl-CoA in the cytosol. 3-hydroxy-2-methylbutyryl-CoA-dehydrogenase (EC 1.1.1.178), encoded by NZ_CP004387_1_1285375_1285965.
- Acetyl-CoA + Butyryl-CoA <-> CoA + 3-Oxohexanoyl-CoA in the cytosol. butanoyl-CoA:acetyl-CoA C-butanoyltransferase (EC 2.3.1.16), no gene assigned.
- NAD + (S)-Hydroxyhexanoyl-CoA <-> H+ + NADH + 3-Oxohexanoyl-CoA in the cytosol. (S)-Hydroxyhexanoyl-CoA:NAD+ oxidoreductase (EC 1.1.1.35), encoded by NZ_CP004387_1_2463094_2461097 or NZ_CP004387_1_2848754_2850901.
- Acetyl-CoA + Octanoyl-CoA <-> CoA + 3-Oxodecanoyl-CoA in the cytosol. Octanoyl-CoA:acetyl-CoA C-acyltransferase (EC 2.3.1.16), no gene assigned.
- NAD + (S)-Hydroxydecanoyl-CoA <-> H+ + NADH + 3-Oxodecanoyl-CoA in the cytosol. (S)-Hydroxydecanoyl-CoA:NAD+ oxidoreductase (EC 1.1.1.35), encoded by NZ_CP004387_1_2463094_2461097 or NZ_CP004387_1_2848754_2850901.
- Acetyl-CoA + Myristoyl-CoA <-> CoA + 3-Oxopalmitoyl-CoA in the cytosol. myristoyl-CoA:acetylCoA C-myristoyltransferase (EC 2.3.1.16), no gene assigned.
- NAD + (S)-3-Hydroxyhexadecanoyl-CoA <-> H+ + NADH + 3-Oxopalmitoyl-CoA in the cytosol. (S)-3-Hydroxyhexadecanoyl-CoA:NAD+ oxidoreductase (EC 1.1.1.35), encoded by NZ_CP004387_1_2463094_2461097 or NZ_CP004387_1_2848754_2850901.
- Acetyl-CoA + Decanoyl-CoA <-> CoA + 3-Oxododecanoyl-CoA in the cytosol. Decanoyl-CoA:acetyl-CoA C-acyltransferase (EC 2.3.1.16), no gene assigned.
- NAD + (S)-3-Hydroxydodecanoyl-CoA <-> H+ + NADH + 3-Oxododecanoyl-CoA in the cytosol. (S)-3-Hydroxydodecanoyl-CoA:NAD+ oxidoreductase (EC 1.1.1.35), encoded by NZ_CP004387_1_2463094_2461097 or NZ_CP004387_1_2848754_2850901.
- Acetyl-CoA + Hexanoyl-CoA <-> CoA + 3-Oxooctanoyl-CoA in the cytosol. Hexanoyl-CoA:acetyl-CoA C-acyltransferase (EC 2.3.1.16), no gene assigned.
- NAD + (S)-Hydroxyoctanoyl-CoA <-> H+ + NADH + 3-Oxooctanoyl-CoA in the cytosol. (S)-Hydroxyoctanoyl-CoA:NAD+ oxidoreductase (EC 1.1.1.35), encoded by NZ_CP004387_1_2463094_2461097 or NZ_CP004387_1_2848754_2850901.
- CoA + Benzoyl acetyl-CoA <-> H+ + Acetyl-CoA + Benzoyl-CoA in the cytosol. rxn03796 (EC 2.3.1.16), no gene assigned.
- Acetyl-CoA + Acyl-CoA <-> CoA + 3-Oxoacyl-CoA in the cytosol. Acyl-CoA:acetyl-CoA C-acyltransferase (EC 2.3.1.16), no gene assigned.
- NAD + (S)-3-Hydroxyacyl-CoA <-> H+ + NADH + 3-Oxoacyl-CoA in the cytosol. (3S)-3-Hydroxyacyl-CoA:NAD+ oxidoreductase (EC 1.1.1.35), encoded by NZ_CP004387_1_2463094_2461097 or NZ_CP004387_1_2848754_2850901.
- Acetyl-CoA + Lauroyl-CoA <-> CoA + 3-Oxotetradecanoyl-CoA in the cytosol. Lauroyl-CoA:acetyl-CoA C-acyltransferase (EC 2.3.1.16), no gene assigned.
- H+ + NADH + 3-Oxotetradecanoyl-CoA -> NAD + (S)-3-Hydroxytetradecanoyl-CoA in the cytosol. (S)-3-Hydroxytetradecanoyl-CoA:NAD+ oxidoreductase (EC 1.1.1.35), encoded by NZ_CP004387_1_2463094_2461097 or NZ_CP004387_1_2848754_2850901.
- (S)-3-Hydroxytetradecanoyl-CoA <-> H2O + (2E)-Tetradecenoyl-CoA in the cytosol. (S)-3-Hydroxytetradecanoyl-CoA hydro-lyase (EC 4.2.1.17), encoded by NZ_CP004387_1_2463094_2461097 or NZ_CP004387_1_2848754_2850901.
- H+ + FAD + Myristoyl-CoA <-> FADH2 + (2E)-Tetradecenoyl-CoA in the cytosol. Tetradecanoyl-CoA:(acceptor) 2,3-oxidoreductase (EC 1.3.8.8), encoded by NZ_CP004387_1_1344399_1342630 or NZ_CP004387_1_3409325_3407625 or NZ_CP004387_1_3411226_3409439 or NZ_CP004387_1_4111880_4113604.
- Acetyl-CoA + OPC6-CoA <-> CoA + 3-Oxo-OPC8-CoA in the cytosol. rxn07681 (EC 2.3.1.16), no gene assigned.
- NAD + 3-Hydroxy-OPC8-CoA <-> H+ + NADH + 3-Oxo-OPC8-CoA in the cytosol. rxn07680 (EC 1.1.1.35), encoded by NZ_CP004387_1_2463094_2461097 or NZ_CP004387_1_2848754_2850901.
- Acetyl-CoA + OPC4-CoA <-> CoA + 3-Oxo-OPC6-CoA in the cytosol. rxn07685 (EC 2.3.1.16), no gene assigned.
- NAD + 3-Hydroxy-OPC6-CoA <-> H+ + NADH + 3-Oxo-OPC6-CoA in the cytosol. rxn07684 (EC 1.1.1.35), encoded by NZ_CP004387_1_2463094_2461097 or NZ_CP004387_1_2848754_2850901.
- Acetyl-CoA + (+)-7-Isojasmonic acid CoA <-> CoA + 3-Oxo-OPC4-CoA in the cytosol. rxn07689 (EC 2.3.1.16), no gene assigned.
- NAD + 3-Hydroxy-OPC4-CoA <-> H+ + NADH + 3-Oxo-OPC4-CoA in the cytosol. rxn07688 (EC 1.1.1.35), encoded by NZ_CP004387_1_2463094_2461097 or NZ_CP004387_1_2848754_2850901.
- Acetyl-CoA + (4Z,7Z,10Z,13Z,16Z,19Z)-Docosahexaenoyl-CoA <-> CoA + (6Z,9Z,12Z,15Z,18Z,21Z)-3-Oxotetracosahexa-6,9,12,15,18,21-enoyl-CoA in the cytosol. rxn07727 (EC 2.3.1.16), no gene assigned.
- Acetyl-CoA + (4Z,7Z,10Z,13Z,16Z)-Docosapentaenoyl-CoA <-> CoA + (6Z,9Z,12Z,15Z,18Z)-3-Oxotetracosapenta-6,9,12,15,18-enoyl-CoA in the cytosol. rxn07743 (EC 2.3.1.16), no gene assigned.
- CoA + 7-Methyl-3-oxo-6-octenoyl-CoA <-> Acetyl-CoA + 5-Methylhex-4-enoyl-CoA in the cytosol. 7-methyl-3-oxo-6-octenoyl-CoA:acetyl-CoA C-acyltransferase (EC 2.3.1.16), no gene assigned.
- CoA + 5-Methyl-3-oxo-4-hexenoyl-CoA <-> H+ + Acetyl-CoA + Dimethylacryloyl-CoA in the cytosol. 3-methylcrotonyl-CoA:acetyl-CoA C-acyltransferase (EC 2.3.1.16), no gene assigned.
- 3-Hydroxyisovaleryl-CoA <-> H2O + H+ + Dimethylacryloyl-CoA in the cytosol. 3-Hydroxyisopentyl-CoA hydro-lyase (EC 4.2.1.17), encoded by NZ_CP004387_1_2463094_2461097 or NZ_CP004387_1_2848754_2850901.
- ATP + CoA + Butyrate -> PPi + H+ + AMP + Butyryl-CoA in the cytosol. Butanoate:CoA ligase (AMP-forming) (EC 6.2.1.3), no gene assigned.
- NAD + (S)-3-Hydroxybutyryl-CoA <-> H+ + NADH + Acetoacetyl-CoA in the cytosol. (S)-3-Hydroxybutanoyl-CoA:NAD+ oxidoreductase (EC 1.1.1.35), encoded by NZ_CP004387_1_2463094_2461097 or NZ_CP004387_1_2848754_2850901.
- 3-Hydroxypropanoyl-CoA <-> H2O + Acrylyl-CoA in the cytosol. 3-Hydroxypropionyl-CoA hydro-lyase (EC 4.2.1.17), encoded by NZ_CP004387_1_2463094_2461097 or NZ_CP004387_1_2848754_2850901.
- H+ + FAD + Octanoyl-CoA <-> FADH2 + (2E)-Octenoyl-CoA in the cytosol. Octanoyl-CoA:oxygen 2-oxidoreductase (EC 1.3.8.8), encoded by NZ_CP004387_1_1344399_1342630 or NZ_CP004387_1_3409325_3407625 or NZ_CP004387_1_3411226_3409439 or NZ_CP004387_1_4111880_4113604.
- (S)-Hydroxyoctanoyl-CoA <-> H2O + (2E)-Octenoyl-CoA in the cytosol. (S)-Hydroxyoctanoyl-CoA hydro-lyase (EC 4.2.1.17), encoded by NZ_CP004387_1_2463094_2461097 or NZ_CP004387_1_2848754_2850901.
- H+ + FAD + Lauroyl-CoA <-> FADH2 + (2E)-Dodecenoyl-CoA in the cytosol. Lauroyl-CoA:(acceptor) 2,3-oxidoreductase (EC 1.3.8.8), encoded by NZ_CP004387_1_1344399_1342630 or NZ_CP004387_1_3409325_3407625 or NZ_CP004387_1_3411226_3409439 or NZ_CP004387_1_4111880_4113604.
- (S)-3-Hydroxydodecanoyl-CoA <-> H2O + (2E)-Dodecenoyl-CoA in the cytosol. (S)-3-Hydroxydodecanoyl-CoA hydro-lyase (EC 4.2.1.17), encoded by NZ_CP004387_1_2463094_2461097 or NZ_CP004387_1_2848754_2850901.
- 2-methyl-3-hydroxy-butyryl-CoA <-> H2O + Tiglyl-CoA in the cytosol. (2S,3S)-3-Hydroxy-2-methylbutanoyl-CoA hydro-liase (EC 4.2.1.17), encoded by NZ_CP004387_1_2463094_2461097 or NZ_CP004387_1_2848754_2850901.
- H+ + NADH + Tiglyl-CoA -> NAD + 2-Methylbutyryl-CoA in the cytosol. 2-methyl-branched-chain-acyl-CoA:NAD+ 2-oxidoreductase (EC 1.3.8.5, 1.3.1.52), no gene assigned.
- H2O + H+ + Tiglyl-CoA <-> 3-Hydroxy-2-methyl-butyryl-CoA in the cytosol. Enoyl-CoA-hydratase-1 (EC 4.2.1.17), encoded by NZ_CP004387_1_2463094_2461097 or NZ_CP004387_1_2848754_2850901.
- H2O + Methacrylyl-CoA <-> (S)-3-Hydroxyisobutyryl-CoA in the cytosol. (S)-3-Hydroxyisobutyryl-CoA hydro-lyase (EC 4.2.1.17), encoded by NZ_CP004387_1_2463094_2461097 or NZ_CP004387_1_2848754_2850901.
- (S)-3-Hydroxyhexadecanoyl-CoA <-> H2O + (2E)-Hexadecenoyl-CoA in the cytosol. (S)-3-Hydroxyhexadecanoyl-CoA hydro-lyase (EC 4.2.1.17), encoded by NZ_CP004387_1_2463094_2461097 or NZ_CP004387_1_2848754_2850901.
- (S)-Hydroxydecanoyl-CoA <-> H2O + (2E)-Decenoyl-CoA in the cytosol. (S)-Hydroxydecanoyl-CoA hydro-lyase (EC 4.2.1.17), encoded by NZ_CP004387_1_2463094_2461097 or NZ_CP004387_1_2848754_2850901.
- H+ + FAD + Decanoyl-CoA <-> FADH2 + (2E)-Decenoyl-CoA in the cytosol. Decanoyl-CoA:(acceptor) 2,3-oxidoreductase (EC 1.3.8.8), encoded by NZ_CP004387_1_1344399_1342630 or NZ_CP004387_1_3409325_3407625 or NZ_CP004387_1_3411226_3409439 or NZ_CP004387_1_4111880_4113604.
- (S)-Hydroxyhexanoyl-CoA <-> H2O + (2E)-Hexenoyl-CoA in the cytosol. (S)-Hydroxyhexanoyl-CoA hydro-lyase (EC 4.2.1.17), encoded by NZ_CP004387_1_2463094_2461097 or NZ_CP004387_1_2848754_2850901.
- H+ + FAD + Hexanoyl-CoA <-> FADH2 + (2E)-Hexenoyl-CoA in the cytosol. Hexanoyl-CoA:(acceptor) 2,3-oxidoreductase (EC 1.3.8.8), encoded by NZ_CP004387_1_1344399_1342630 or NZ_CP004387_1_3409325_3407625 or NZ_CP004387_1_3411226_3409439 or NZ_CP004387_1_4111880_4113604.
- NAD + 3alpha,7alpha,24-Trihydroxy-5beta-cholestanoyl-CoA <-> H+ + NADH + 3alpha,7alpha-Dihydroxy-5beta-24-oxocholestanoyl-CoA in the cytosol. 3alpha,7alpha,24-trihydroxy-5beta-cholestanoyl-CoA:NAD+ oxidoreductase (EC 1.1.1.35), encoded by NZ_CP004387_1_2463094_2461097 or NZ_CP004387_1_2848754_2850901.
- CoA + 3alpha,7alpha-Dihydroxy-5beta-24-oxocholestanoyl-CoA -> Propionyl-CoA + Chenodeoxyglycocholoyl-CoA in the cytosol. acetyl-CoA C-acyltransferase, putative / 3-ketoacyl-CoA thiolase, putative (EC 2.3.1.16), no gene assigned.
- NAD + 3alpha,7alpha,12alpha,24-Tetrahydroxy-5beta-cholestanoyl-CoA <-> H+ + NADH + 3alpha,7alpha,12alpha-Trihydroxy-5beta-24-oxocholestanoyl-CoA in the cytosol. 3alpha,7alpha,12alpha,24-tetrahydroxy-5beta-cholestanoyl-CoA:NAD+ oxidoreductase (EC 1.1.1.35), encoded by NZ_CP004387_1_2463094_2461097 or NZ_CP004387_1_2848754_2850901.
- NAD + (24R,25R)-3alpha,7alpha,12alpha,24-Tetrahydroxy-5beta-cholestan-26- oyl-CoA <-> H+ + NADH + 3alpha,7alpha,12alpha-Trihydroxy-5beta-24-oxocholestanoyl-CoA in the cytosol. 3alpha,7alpha,12alpha,24-tetrahydroxy-5beta-cholestanoyl-CoA:NAD+ oxidoreductase (EC 1.1.1.35), encoded by NZ_CP004387_1_2463094_2461097 or NZ_CP004387_1_2848754_2850901.
- NAD + (Hydroxymethylphenyl)succinyl-CoA <-> H+ + NADH + Benzoylsuccinyl-CoA in the cytosol. (3S)-3-Hydroxyacyl-CoA:NAD+ oxidoreductase (EC 1.1.1.35), encoded by NZ_CP004387_1_2463094_2461097 or NZ_CP004387_1_2848754_2850901.
- H2O + cis-2-Methyl-5-isopropylhexa-2,5-dienoyl-CoA <-> 3-Hydroxy-2,6-dimethyl-5-methylene-heptanoyl-CoA in the cytosol. cis-2-Methyl-5-isopropylhexa-2,5-dienoyl-CoA hydro-lyase (EC 4.2.1.17), encoded by NZ_CP004387_1_2463094_2461097 or NZ_CP004387_1_2848754_2850901.
- H2O + trans-2-Methyl-5-isopropylhexa-2,5-dienoyl-CoA <-> 3-Hydroxy-2,6-dimethyl-5-methylene-heptanoyl-CoA in the cytosol. trans-2-Methyl-5-isopropylhexa-2,5-dienoyl-CoA hydro-lyase (EC 4.2.1.17), encoded by NZ_CP004387_1_2463094_2461097 or NZ_CP004387_1_2848754_2850901.
- H+ + NADH + 3-Oxoadipyl-CoA -> NAD + (3S)-3-Hydroxyadipyl-CoA in the cytosol. (S)-3-hydroxyacyl-CoA:NAD+ oxidoreductase (EC 1.1.1.35), encoded by NZ_CP004387_1_2463094_2461097 or NZ_CP004387_1_2848754_2850901.
- H2O + 5-Carboxy-2-pentenoyl-CoA <-> H+ + (3S)-3-Hydroxyadipyl-CoA in the cytosol. (3S)-3-hydroxyacyl-CoA hydro-lyase (EC 4.2.1.17), encoded by NZ_CP004387_1_2463094_2461097 or NZ_CP004387_1_2848754_2850901.
- (S)-3-Hydroxyacyl-CoA <-> H2O + trans-2-Enoyl-CoA in the cytosol. (3S)-3-Hydroxyacyl-CoA hydro-lyase (EC 4.2.1.17), encoded by NZ_CP004387_1_2463094_2461097 or NZ_CP004387_1_2848754_2850901.
- (R)-3-Hydroxyacyl-CoA <-> H2O + cis-2,3-Dehydroacyl-CoA in the cytosol. (3R)-3-Hydroxyacyl-CoA hydro-lyase (EC 4.2.1.17), encoded by NZ_CP004387_1_2463094_2461097 or NZ_CP004387_1_2848754_2850901.
- 3-Hydroxy-OPC8-CoA <-> H2O + trans-2-Enoyl-OPC8-CoA in the cytosol. rxn07679 (EC 4.2.1.17), encoded by NZ_CP004387_1_2463094_2461097 or NZ_CP004387_1_2848754_2850901.
- 3-Hydroxy-OPC6-CoA <-> H2O + trans-2-Enoyl-OPC6-CoA in the cytosol. rxn07683 (EC 4.2.1.17), encoded by NZ_CP004387_1_2463094_2461097 or NZ_CP004387_1_2848754_2850901.
- 3-Hydroxy-OPC4-CoA <-> H2O + trans-2-Enoyl-OPC4-CoA in the cytosol. rxn07687 (EC 4.2.1.17), encoded by NZ_CP004387_1_2463094_2461097 or NZ_CP004387_1_2848754_2850901.
- H2O + (2E)-5-Methylhexa-2,4-dienoyl-CoA <-> 3-Hydroxy-5-methylhex-4-enoyl-CoA in the cytosol. 3-hydroxy-5-methylhex-4-enoyl-CoA hydro-lyase (EC 4.2.1.17), encoded by NZ_CP004387_1_2463094_2461097 or NZ_CP004387_1_2848754_2850901.
- NAD + 3-Hydroxy-5-methylhex-4-enoyl-CoA <-> H+ + NADH + 5-Methyl-3-oxo-4-hexenoyl-CoA in the cytosol. 3-hydroxy-5-methylhex-4-enoyl-CoA:NAD+ oxidoreductase (EC 1.1.1.35), encoded by NZ_CP004387_1_2463094_2461097 or NZ_CP004387_1_2848754_2850901.
- (S)-3-Hydroxyoctadecanoyl-CoA <-> H2O + (2E)-Octadecenoyl-CoA in the cytosol. 3-hydroxyacyl-CoA dehydratase (3-hydroxyoctadecanoyl-CoA) (EC 4.2.1.17), encoded by NZ_CP004387_1_2463094_2461097 or NZ_CP004387_1_2848754_2850901.
- NAD + (S)-3-Hydroxyoctadecanoyl-CoA -> H+ + NADH + 3-Oxostearoyl-CoA in the cytosol. 3-hydroxyacyl-CoA dehydrogenase (3-oxooctadecanoyl-CoA) (EC 1.1.1.35), encoded by NZ_CP004387_1_2463094_2461097 or NZ_CP004387_1_2848754_2850901.
- CoA + 3-Oxostearoyl-CoA -> H+ + Acetyl-CoA + Palmitoyl-CoA in the cytosol. 3-ketoacyl-CoA thiolase (EC 2.3.1.16), no gene assigned.
- H+ + FAD + Palmitoyl-CoA -> FADH2 + (2E)-Hexadecenoyl-CoA in the cytosol. Palmitoyl-CoA:oxygen 2-oxidoreductase (EC 1.3.8.8), encoded by NZ_CP004387_1_1344399_1342630 or NZ_CP004387_1_3409325_3407625 or NZ_CP004387_1_3411226_3409439 or NZ_CP004387_1_4111880_4113604.
- H2O + H+ + Methacrylyl-CoA <-> 3-Hydroxyisobutyryl-CoA in the cytosol. Enoyl-CoA hydratase (EC 4.2.1.17), encoded by NZ_CP004387_1_2463094_2461097 or NZ_CP004387_1_2848754_2850901.
- NAD + (2R)-3-hydroxy-2-methylpropanoate <-> H+ + NADH + (2S)-2-methyl-3-oxopropanoate in the cytosol. 3-Hydroxy-2-methylpropanoate:NAD+ oxidoreductase (EC 1.1.1.35), encoded by NZ_CP004387_1_2463094_2461097 or NZ_CP004387_1_2848754_2850901 or NZ_CP004387_1_2837937_2837059.

Genes: NZ_CP004387_1_1344399_1342630, NZ_CP004387_1_3409325_3407625, NZ_CP004387_1_3411226_3409439, NZ_CP004387_1_4111880_4113604, NZ_CP004387_1_2463094_2461097, NZ_CP004387_1_2848754_2850901, NZ_CP004387_1_1285375_1285965, NZ_CP004387_1_2837937_2837059

Subsystem: 2-methyl-branched fatty acid beta-oxidation